One subsystem of Path2Models BMID000000141608, a genome-scale metabolic model of Desulfovibrio magneticus (strain ATCC 700980 / DSM 13731 / RS-1): 10 reactions and 13 genes.
The model assigns no subsystems; reactions are grouped by the KEGG pathway of their KEGG reaction, so a group may be only a fragment of its pathway. Arrows are two-way because the pipeline did not curate directions.

1. 3-Deoxy-D-manno-octulosonate-8-phosphate 8-phosphohydrolase, EC 3.1.3.45
   phosphate + 3-deoxy-D-manno-octulosonate ⇌ 8-phosphonato-3-deoxy-D-manno-oct-2-ulosonate(3-) + H2O  (intracellular)
   Genes: DMR_25880 or MetaCyc_GHJL_2616_MONOMER
   KEGG R03350

2. ATP:2,3,2',3'-tetrakis(3-hydroxytetradecanoyl)-D-glucosaminyl-beta-D-1,6-glucosaminyl-alpha-phosphate 4-O'-phosphotransferase, EC 2.7.1.130
   H(+) + lipid IVA(4-) + ADP ⇌ lipid A disaccharide + ATP  (intracellular)
   Genes: DMR_44890
   KEGG R04657

3. D-glycero-beta-D-manno-heptose-7-phosphate aldose-ketose-isomerase, EC 5.3.1.28
   sedoheptulose 7-phosphate(2-) ⇌ D-glycero-beta-D-manno-heptose 7-phosphate  (intracellular)
   Genes: DMR_08100 or DMR_p1_00410
   KEGG R05645

4. D-glycero-beta-D-manno-heptose 1,7-bisphosphate 7-phosphohydrolase, EC 3.1.3.82
   D-glycero-beta-D-manno-heptose 1,7-bisphosphate + H2O ⇌ D-glycero-beta-D-manno-heptose 1-phosphate + phosphate  (intracellular)
   Genes: DMR_02160 or MetaCyc_GHJL_218_MONOMER
   KEGG R05647

5. ATP:D-glycero-beta-D-manno-heptose 1-phosphate adenylyltransferase, EC 2.7.7.70
   H(+) + D-glycero-beta-D-manno-heptose 1-phosphate + ATP ⇌ diphosphate(3-) + ADP-D-glycero-D-manno-heptose(2-)  (intracellular)
   Genes: MetaCyc_GHJL_16_MONOMER
   KEGG R05644

6. ADP-D-glycero-D-manno-heptose 6-epimerase, EC 5.1.3.20
   ADP-D-glycero-D-manno-heptose(2-) ⇌ ADP-L-glycero-beta-D-manno-heptose  (intracellular)
   Genes: DMR_21060 or MetaCyc_GHJL_2129_MONOMER
   KEGG R05176

7. R05146, EC 2.3.1.-
   (KDO)2-(lauroyl)-lipid IVA + holo-[acyl-carrier protein] ⇌ a dodecanoyl-[acp] + (KDO)2-lipid IVA  (intracellular)
   Genes: DMR_03010 or DMR_46110
   KEGG R05146

8. ATP:D-glycero-alpha-D-manno-heptose 7-phosphate 1-phosphotransferase, EC 2.7.1.168
   H(+) + D-glycero-alpha-D-manno-heptose 1,7-bisphosphate + ADP ⇌ ATP + D-glycero-alpha-D-manno-heptose 7-phosphate  (intracellular)
   Genes: DMR_p1_00290
   KEGG R09770

9. D-glycero-alpha-D-manno-heptose 7-phosphate aldose-ketose-isomerase, EC 5.3.1.28
   sedoheptulose 7-phosphate(2-) ⇌ D-glycero-alpha-D-manno-heptose 7-phosphate  (intracellular)
   Genes: DMR_08100 or DMR_p1_00410
   KEGG R09769

10. D-glycero-alpha-D-manno-heptose 1,7-bisphosphate 7-phosphohydrolase, EC 3.1.3.83
   H2O + D-glycero-alpha-D-manno-heptose 1,7-bisphosphate ⇌ D-glycero-alpha-D-manno-heptose 1-phosphate + phosphate  (intracellular)
   Genes: DMR_02160
   KEGG R09771

Subsystem: Lipopolysaccharide biosynthesis